292800.0 (lanl/friendlyNets), a genome-scale metabolic model of Flavonifractor plautii: subsystems with one or two reactions
The model file names no subsystems; reactions are grouped by the subsystem or pathway that their identifiers have in BiGG, VMH, KEGG or MetaCyc, so a group may be only a fragment of its pathway.

Benzoate degradation
- NADP + (S)-3-Hydroxybutyryl-CoA <-> NADPH + Acetoacetyl-CoA + H+ in the cytosol. (S)-3-Hydroxybutanoyl-CoA:NADP+ oxidoreductase (EC 1.1.1.157), encoded by UQT50043.1 or UQT48003.1 or UQT50153.1.
- Succinyl-CoA + 3-Oxoadipate + 5 H+ <-> 3-Oxoadipyl-CoA + Succinate in the cytosol. Succinyl-CoA:3-oxoadipate CoA-transferase (EC 2.8.3.6), encoded by UQT48997.1.

Pentose and glucuronate interconversions
- D-Lyxulose + ATP -> D-Xylulose5-phosphate + ADP + H+ in the cytosol. ATP:D-xylulose 5-phosphotransferase (EC 2.7.1.17), encoded by UQT48098.1 or UQT50631.1.
- D-Mannonate -> 2-keto-3-deoxygluconate + H2O in the cytosol. D-mannonate hydro-lyase (EC 4.2.1.8), encoded by UQT50123.1 or UQT50125.1 or UQT50124.1.

Glycerophospholipid metabolism
- Aminoethanol -> Acetaldehyde + NH3 in the cytosol. ethanolamine ammonia-lyase (acetaldehyde-forming) (EC 4.3.1.7), encoded by UQT50155.1 or UQT50156.1.
- CTP + Glycerol-3-phosphate -> PPi + CDPglycerol in the cytosol. CTP:sn-glycerol-3-phosphate cytidylyltransferase (EC 2.7.7.39), no gene assigned.

2-deoxy-D-glucose 6-phosphate degradation
- 2-Deoxy-D-gluconate + NAD <-> 3-Dehydro-2-deoxy-D-gluconate + NADH + H+ in the cytosol. 2-deoxy-D-gluconate 3-dehydrogenase (EC 1.1.1.125), encoded by UQT48002.1.

Folate biosynthesis
- 2,5-Diamino-6-(5'-triphosphoryl-3',4'-trihydroxy-2'-oxopentyl)- amino-4-oxopyrimidine -> 7,8-Dihydroneopterin 3'-triphosphate + H2O in the cytosol. 2-Amino-4-hydroxy-6-(erythro-1,2,3-trihydroxypropyl) dihydropteridine triphosphate hydrolase (EC 3.5.4.16), encoded by UQT47608.1.
- 3 H2O + 7,8-Dihydroneopterin 3'-triphosphate -> Dihydroneopterin + 3 Phosphate + 3 H+ in the cytosol. 2-Amino-4-hydroxy-6-(erythro-1,2,3-trihydroxypropyl) dihydropteridine triphosphate phosphohydrolase (alkaline optimum) (EC 3.1.3.1), encoded by UQT49809.1 or UQT46731.1 or UQT46732.1.

poly(ribitol phosphate) wall teichoic acid biosynthesis I (B. subtilis)
- UDP-N-acetyl-D-mannosamine + Undecaprenyl diphospho N-acetyl-glucosamine <-> N-Acetyl-beta-D-mannosaminyl-1,4-N-acetyl-D- glucosaminyldiphosphoundecaprenol + UDP in the cytosol. UDP-N-acetyl-D-mannosamine:N-acetyl-beta-D-glucosaminyldiphosphoundecaprenol beta-1,4-N-acetylmannosaminyltransferase (EC 2.4.1.187), encoded by UQT48240.1.

L-lysine biosynthesis I
- L-Aspartate4-semialdehyde + Pyruvate -> Dihydrodipicolinate + 2 H2O + H+ in the cytosol. L-Aspartate-4-semialdehyde hydro-lyase (adding pyruvate and cyclizing) (EC 4.2.1.52), encoded by UQT50768.1.

Riboflavin metabolism
- Riboflavin + ATP -> FMN + ADP + H+ in the cytosol. ATP:riboflavin 5'-phosphotransferase (EC 2.7.1.26), encoded by UQT49956.1.
- ATP + FMN -> FAD + PPi in the cytosol. ATP:FMN adenylyltransferase (EC 2.7.7.2), encoded by UQT49956.1.

Ascorbate and aldarate metabolism
- D-Glucarate -> 2-Dehydro-3-deoxy-D-glucarate + H2O in the cytosol. D-glucarate hydro-lyase (EC 4.2.1.40), encoded by UQT50200.1 or UQT50201.1.
- D-Glucarate -> 5-Dehydro-4-deoxy-D-glucarate + H2O in the cytosol. D-Glucarate hydro-lyase (EC 4.2.1.40), encoded by UQT50200.1 or UQT50201.1.

Lipoic acid metabolism
- Lipoate + ATP -> Lipoyl-AMP + PPi in the cytosol. ATP:lipoate adenylyltransferase (EC 2.7.7.63), encoded by UQT48155.1 or UQT48029.1 or UQT48028.1.
- (R)-Lipoic acid + ATP -> PPi + Lipoyl-AMP in the cytosol. ATP:lipoate adenylyltransferase (EC 2.7.7.63), encoded by UQT48155.1 or UQT48029.1 or UQT48028.1.

superoxide radicals degradation
- O2 + H2O2 -> 2 O2- + 2 H+ in the cytosol. Superoxide:superoxide oxidoreductase (EC 1.15.1.1), encoded by UQT47772.1.

D-Glutamine and D-glutamate metabolism
- UDP-MurNAc + ATP + L-Alanine -> UDP-N-acetylmuramoyl-L-alanine + ADP + Phosphate + H+ in the cytosol. UDP-N-acetylmuramate:L-alanine ligase (ADP-forming) (EC 6.3.2.8), encoded by UQT50816.1.
- D-Glutamate + ATP + UDP-N-acetylmuramoyl-L-alanine -> ADP + Phosphate + H+ + UDP-N-acetylmuramoyl-L-alanyl-D-glutamate in the cytosol. UDP-N-acetylmuramoyl-L-alanine:D-glutamate ligase(ADP-forming) (EC 6.3.2.9), no gene assigned.

Glutathione metabolism
- H2O + Cys-Gly <-> Glycine + L-Cysteine in the cytosol. L-cysteinylglycine dipeptidase (EC 3.4.11.1, 3.4.11.2, 3.4.11.23), encoded by UQT47629.1 or UQT49661.1 or UQT49662.1 or UQT49722.1 or UQT47629.1 or UQT47630.1.

ATP biosynthesis
- ADP [cytosol] + Phosphate [cytosol] + 4 H+ [extracellular space] <-> H2O [cytosol] + ATP [cytosol] + 3 H+ [cytosol]. F(1)-ATPase (EC 3.6.3.14, 7.1.2.2), encoded by UQT50541.1 or ((UQT50544.1 or UQT50543.1) and UQT50545.1).
- ADP [cytosol] + Phosphate [cytosol] + 4 H+ [extracellular space] -> H2O [cytosol] + ATP [cytosol] + 3 H+ [cytosol]. coupling factors (F0, F1 and CF1) (EC 3.6.3.14, 7.1.2.2), no gene assigned.

Tyrosine metabolism
- H+ + Fumarate + Acetoacetate <-> Fumarylacetoacetate + H2O in the cytosol. 4-fumarylacetoacetate fumarylhydrolase (EC 3.7.1.2), encoded by UQT47675.1 or UQT47676.1.

adenosylcobalamin biosynthesis II (aerobic)
- S-Adenosyl-L-methionine + UroporphyrinogenIII <-> Precorrin 1 + S-Adenosyl-homocysteine + H+ in the cytosol. S-adenosyl-L-methionine:uroporphyrinogen-III C-methyltransferase (EC 2.1.1.107), encoded by UQT50834.1 or UQT48750.1.
- S-Adenosyl-L-methionine + Precorrin 1 <-> S-Adenosyl-homocysteine + Precorrin 2 in the cytosol. S-adenosyl-L-methionine:precorrin-1 C-methyltransferase (EC 2.1.1.107), encoded by UQT50834.1 or UQT48750.1.

D-Alanine metabolism
- L-Alanine <-> D-Alanine in the cytosol. alanine racemase (EC 5.1.1.1), encoded by UQT49127.1 or UQT47444.1 or UQT47787.1 or UQT47788.1 or UQT47442.1 or UQT47443.1.
- ATP + 2 D-Alanine -> ADP + Phosphate + H+ + Ala-Ala in the cytosol. D-AlanineD-Alanine ligase (ADP-forming) (EC 6.3.2.4), encoded by UQT47759.1.

Thiamine metabolism
- Thiamin + ATP -> TPP + AMP + H+ in the cytosol. ATP:thiamine diphosphotransferase (EC 2.7.6.2), encoded by UQT47646.1.
- Pyruvate + H+ + Glyceraldehyde3-phosphate -> CO2 + 1-deoxy-D-xylulose5-phosphate in the cytosol. 1-Deoxy-D-xylulose-5-phosphate pyruvate-lyase (carboxylating) (EC 2.2.1.7), encoded by UQT47578.1 or UQT47577.1.

Synthesis and degradation of ketone bodies
- Succinyl-CoA + Acetoacetate <-> Succinate + Acetoacetyl-CoA in the cytosol. succinyl-CoA:acetoacetate CoA-transferase (EC 2.8.3.5), encoded by UQT48997.1 or UQT49537.1.

Tryptophan metabolism
- N-Formylkynurenine + H2O <-> L-Kynurenine + Formate + H+ in the cytosol. N-Formyl-L-kynurenine amidohydrolase (EC 3.5.1.9), encoded by UQT50152.1 or UQT50024.1.
- 2-Amino-3-carboxymuconate semialdehyde -> Quinolinate + H2O in the cytosol. rxn02989, no gene assigned.

enterobacterial common antigen biosynthesis
- UDP-N-acetylglucosamine + Undecaprenylphosphate <-> UMP + Undecaprenyl diphospho N-acetyl-glucosamine in the cytosol. UDP-N-acetyl-D-glucosamine:undecaprenyl-phosphate N-acetyl-D-glucosamine phosphotransferase (EC 2.7.8.33), encoded by UQT47421.1.

Selenocompound metabolism
- Selenide + H2O + ATP -> Selenophosphate + Phosphate + AMP + 2 H+ in the cytosol. ATP:selenide, water phosphotransferase (EC 2.7.9.3), encoded by UQT48848.1 or UQT48849.1.

Carbon fixation in photosynthetic organisms
- D-fructose-6-phosphate + Glyceraldehyde3-phosphate <-> D-Erythrose4-phosphate + D-Xylulose5-phosphate in the cytosol. D-Fructose 6-phosphate:D-glyceraldehyde-3-phosphate glycolaldehyde transferase (EC 2.2.1.1), encoded by UQT47997.1.

beta-Alanine metabolism
- beta-Alanine + NADH + 2 H+ <-> 3-Aminopropanal + H2O + NAD in the cytosol. 3-aminopropanal:NAD+ oxidoreductase (EC 1.2.1.-, 1.2.1.19, 1.2.1.3), encoded by UQT48349.1 or UQT48348.1.

Aminobenzoate degradation
- 4-Nitrophenyl phosphate + H2O -> PNP + Phosphate in the cytosol. 4-Nitrophenyl phosphate phosphohydrolase (EC 3.1.3.1, 3.1.3.2, 3.1.3.41), encoded by UQT49809.1 or UQT46731.1 or UQT46732.1.

prenylated FMNH2 biosynthesis
- FMNH2 + DMAP <-> 3,3,4,5-tetramethyl-7-[(2S,3S,4R)-2,3,4-trihydroxy-5-(phosphonatooxy)pentyl]-2,3-dihydro-1H,7H-naphtho[1,8-fg]pteridine-9,11(8H,10H)-dione + Phosphate in the cytosol. rxn46694_c0 (EC 2.5.1.129), encoded by UQT50144.1 or UQT49730.1.

biotin biosynthesis I
- 3-Ketopimeloyl-ACP-methyl-esters + NADPH + H+ <-> 3-hydroxypimeloyl-ACP-methyl-esters + NADP in the cytosol. 3-oxo-pimeloyl-[acp] methyl ester reductase (EC 1.1.1.100), encoded by UQT49601.1 or UQT48630.1.

pyruvate fermentation to acetate and lactate I
- NAD + CoA + Pyruvate -> NADH + CO2 + Acetyl-CoA in the cytosol. pyruvate:NAD+ 2-oxidoreductase (CoA-acetylating) (EC 1.2.1.-, 1.2.1.M10, 1.2.4.1), encoded by UQT48035.1 or UQT48034.1 or UQT50288.1 or UQT50289.1.

S-methyl-5'-thioadenosine degradation III
- H2O + H+ + 5-Methylthioadenosine -> 5'-Deoxy-5'-methylthioinosine + NH3 in the cytosol. S-methyl-5'-thioadenosine amidohydrolase (EC 3.5.4.31), encoded by UQT49911.1.

Nitrogen metabolism
- Carbamate + 2 H+ -> CO2 + NH3 in the cytosol. carbamate hydro-lyase (EC 3.5.1.110, 4.2.1.104), no gene assigned.
- Nitrite + 6 Cytochrome c2+ + 8 H+ -> 6 Cytochrome c3+ + 2 H2O + NH3 in the cytosol. ammonia:ferricytochrome-c oxidoreductase (EC 1.7.2.2), no gene assigned.

Methane metabolism
- Formaldehyde + GSH <-> S-(Hydroxymethyl)glutathione in the cytosol. S-(hydroxymethyl)glutathione synthase (EC 4.4.1.22), no gene assigned.
- NADH + Formaldehyde + H+ -> Methanol + NAD in the cytosol. methanol:NAD+ oxidoreductase (EC 1.1.1.244), no gene assigned.

L-lysine degradation VII
- H2O2 + 2-Oxo-6-aminocaproate -> 5-Aminopentanoate + H2O + CO2 in the cytosol. RXN-8243, no gene assigned.

glycine betaine biosynthesis IV (from glycine)
- S-Adenosyl-homocysteine + H+ + BET -> S-Adenosyl-L-methionine + Dimethylglycine in the cytosol. S-adenosyl-L-methionine:N,N-dimethylglycine N-methyltransferase (EC 2.1.1.-, 2.1.1.157, 2.1.1.161), no gene assigned.
- Dimethylglycine + S-Adenosyl-homocysteine + H+ -> Sarcosine + S-Adenosyl-L-methionine in the cytosol. S-adenosyl-L-methionine:sarcosine N-methyltransferase (EC 2.1.1.-, 2.1.1.156, 2.1.1.157), no gene assigned.

rubber biosynthesis
- Farnesyldiphosphate + Isopentenyldiphosphate -> trans,trans,cis-Geranylgeranyl diphosphate + PPi + H+ in the cytosol. Farnesyl diphosphate:Isopentenyl diphosphate farnesyl cistransferase (EC 2.5.1.-), no gene assigned.

trehalose biosynthesis I
- UDP + Trehalose 6-phosphate -> UDP-glucose + D-glucose-6-phosphate in the cytosol. UDPglucose:D-glucose-6-phosphate 1-alpha-D-glucosyltransferase (EC 2.4.1.15), no gene assigned.

pyridoxal 5'-phosphate biosynthesis II
- L-Glutamine + ribose-5-phosphate + Glyceraldehyde3-phosphate -> 3 H2O + Phosphate + Pyridoxal phosphate + L-Glutamate + H+ in the cytosol. pyridoxal 5'-phosphate synthase (glutamine hydrolyzing) (EC 4.3.3.6), no gene assigned.

Fructose and mannose metabolism
- D-mannose-6-phosphate -> 6-O-phosphonato-beta-D-fructofuranose in the cytosol. D-mannose-6-phosphate aldose-ketose-isomerase (EC 5.3.1.8), no gene assigned.